Porphyrin and chlorophyll metabolism in Xanthomonas oryzae pv. oryzae KACC 10331
Subsystem of KBase model GCF_000007385.1, a genome-scale metabolic model of Xanthomonas oryzae pv. oryzae KACC 10331. It holds 23 reactions and 19 genes.
The model file names no subsystems; reactions are grouped by the subsystem or pathway that their identifiers have in BiGG, VMH, KEGG or MetaCyc, so a group may be only a fragment of its pathway.

1. Uroporphyrinogen I carboxy-lyase (rxn03384_c0), EC 4.1.1.37
   4 H+ + UroporphyrinogenI ⇌ 4 CO2 + CoproporphyrinogenI  (cytosol)
   Genes: XOO_RS06020
   KEGG R04972

2. ATP:cob(I)yrinic acid-a,c-diamide Cobeta-adenosyltransferase (rxn03535_c0), EC 2.5.1.17
   ATP + H+ + Cob(I)yrinate diamide ⇌ Triphosphate + Adenosyl cobyrinate diamide  (cytosol)
   Genes: XOO_RS06540 and XOO_RS08080
   KEGG R05220

3. ATP:cobinamide Cobeta-adenosyltransferase (rxn05029_c0), EC 2.5.1.17
   ATP + H+ + Cobinamide ⇌ Triphosphate + Adenosyl cobinamide  (cytosol)
   Genes: XOO_RS06540 and XOO_RS08080
   KEGG R07268

4. Adenosyl cobinamide kinase (rxn03536_c0), EC 2.7.1.156
   ATP + Adenosyl cobinamide ⇌ ADP + H+ + Adenosyl cobinamide phosphate  (cytosol)
   Genes: XOO_RS06550
   KEGG R05221

5. Adenosyl cobinamide phosphate guanyltransferase (rxn03537_c0), EC 2.7.7.62
   GTP + Adenosyl cobinamide phosphate ⇌ PPi + H+ + Adenosylcobinamide-GDP  (cytosol)
   Genes: XOO_RS06550
   KEGG R05222

6. Adenosylcobalamin 5'-phosphate synthase (rxn03538_c0), EC 2.7.8.26
   alpha-Ribazole + Adenosylcobinamide-GDP ⇌ H+ + GMP + Calomide  (cytosol)
   Genes: XOO_RS06565
   KEGG R05223

7. rxn04413 (rxn04413_c0), EC 2.7.1.156
   GTP + Adenosyl cobinamide ⇌ GDP + H+ + Adenosyl cobinamide phosphate  (cytosol)
   Genes: XOO_RS06550
   KEGG R06558

8. 5-aminolevulinate hydro-lyase (adding 5-aminolevulinate and cyclizing; porphobilinogen-forming) (rxn00029_c0), EC 4.2.1.24
   2 5-Aminolevulinate → 2 H2O + H+ + Porphobilinogen  (cytosol)
   Genes: XOO_RS01890
   KEGG R00036

9. porphobilinogen:(4-[2-carboxyethyl]-3-[carboxymethyl]pyrrol-2-yl)methyltransferase (hydrolysing) (rxn00060_c0), EC 2.5.1.61, 4.3.1.8
   H2O + 4 Porphobilinogen → 4 NH3 + Hydroxymethylbilane  (cytosol)
   Genes: XOO_RS19800
   KEGG R00084

10. Hydroxymethylbilane hydro-lyase(cyclizing) (rxn02264_c0), EC 4.2.1.75
   Hydroxymethylbilane ⇌ H2O + UroporphyrinogenIII  (cytosol)
   Genes: XOO_RS20230
   KEGG R03165

11. Uroporphyrinogen-III carboxy-lyase (rxn02288_c0), EC 4.1.1.37
   4 H+ + UroporphyrinogenIII ⇌ 4 CO2 + CoproporphyrinogenIII  (cytosol)
   Genes: XOO_RS06020
   KEGG R03197

12. Coproporphyrinogen:oxygen oxidoreductase(decarboxylating) (rxn02303_c0), EC 1.3.3.3
   O2 + 2 H+ + CoproporphyrinogenIII ⇌ 2 H2O + 2 CO2 + ProtoporphyrinogenIX  (cytosol)
   Genes: XOO_RS20965
   KEGG R03220

13. Protoporphyrinogen-IX:oxygen oxidoreductase (rxn02304_c0), EC 1.3.3.4
   3 O2 + 2 ProtoporphyrinogenIX → 6 H2O + 2 Protoporphyrin  (cytosol)
   KEGG R03222

14. protoheme ferro-lyase (protoporphyrin-forming) (rxn00224_c0), EC 4.99.1.1
   Protoporphyrin + Fe2+ ⇌ Heme + 2 H+  (cytosol)
   Genes: XOO_RS21800
   KEGG R00310

15. protoheme IX farnesyltransferase (rxn08707_c0), EC 2.5.1.-
   H2O + Heme + Farnesyldiphosphate ⇌ PPi + H+ + hemeO  (cytosol)
   Genes: XOO_RS20460
   KEGG R07411

16. (S)-4-Amino-5-oxopentanoate 4,5-aminomutase (rxn01629_c0), EC 5.4.3.8
   5-Aminolevulinate ⇌ L-Glutamate1-semialdehyde  (cytosol)
   Genes: XOO_RS05960
   KEGG R02272

17. L-glutamate-semialdehyde: NADP+ oxidoreductase(L-glutamyl-tRNA(Glu)-forming) (rxn06591_c0), EC 1.2.1.70
   NADPH + H+ + L-Glutamyl-tRNA-Glu ⇌ NADP + L-Glutamate1-semialdehyde + tRNA-Glu  (cytosol)
   Genes: XOO_RS17885
   KEGG R04109

18. L-Glutamate:tRNA(Glu) ligase (AMP-forming) (rxn06937_c0), EC 6.1.1.17, 6.1.1.24
   ATP + L-Glutamate + tRNA-Glu → PPi + AMP + H+ + L-Glutamyl-tRNA-Glu  (cytosol)
   Genes: XOO_RS07285
   KEGG R05578

19. Nicotinate-nucleotide:dimethylbenzimidazole phospho-D-ribosyltransferase (rxn02897_c0), EC 2.4.2.21
   Nicotinate ribonucleotide + Dimethylbenzimidazole ⇌ H+ + Niacin + alpha-Ribazole 5'-phosphate  (cytosol)
   Genes: XOO_RS06555
   KEGG R04148

20. alpha-ribazole 5-phosphate phosphatase (rxn03150_c0), EC 3.1.3.73
   H2O + alpha-Ribazole 5'-phosphate → Phosphate + alpha-Ribazole  (cytosol)
   Genes: XOO_RS06560
   KEGG R04594

21. S-Adenosyl-L-methionine:uroporphyrin-III C-methyltransferase (rxn02056_c0), EC 4.99.1.4
   2 H+ + Siroheme ⇌ Sirohydrochlorin + Fe2+  (cytosol)
   Genes: XOO_RS16800 and XOO_RS15315
   KEGG R02864

22. Fe(II):oxygen oxidoreductase (rxn00056_c0), EC 1.16.3.1
   O2 + 4 H+ + 4 Fe2+ ⇌ 2 H2O + 4 fe3  (cytosol)
   Genes: XOO_RS08455
   KEGG R00078

23. S-Adenosyl-L-methionine:uroporphyrin-III C-methyltransferase (rxn02774_c0), EC 1.3.1.76
   NAD + Precorrin 2 → NADH + 2 H+ + Sirohydrochlorin  (cytosol)
   KEGG R03947

Genes: XOO_RS06020, XOO_RS19800, XOO_RS20230, XOO_RS06540, XOO_RS08080, XOO_RS07285, XOO_RS01890, XOO_RS06550, XOO_RS05960, XOO_RS20460, XOO_RS06560, XOO_RS20965, XOO_RS06565, XOO_RS08455, XOO_RS06555, XOO_RS16800, XOO_RS15315, XOO_RS17885, XOO_RS21800